Unassigned in Staphylococcus aureus PPUKM 377 2009
Subsystem of AGORA2 Staphylococcus aureus PPUKM 377 2009, a genome-scale metabolic model of Staphylococcus aureus PPUKM 377 2009, version 2.01. It holds 5 reactions and 4 genes.

1. Propanoate:CoA ligase (AMP-forming) irreversible (r0318i)
   ATP + H+ + Propionate → Propinol adenylate + Diphosphate  (cytosol)
   Genes: C768_RS0108255

2. Propinol Adenylate:Coa Ligase (AMP-Forming) Ec:6.2.1.17 Ec:6.2.1.1 (r0220)
   Propinol adenylate + CoA ⇌ AMP + H+ + Propanoyl-CoA  (cytosol)
   Genes: C768_RS0108255
   MetaNetX MNXR5630

3. ATP:(R)-Glycerate 3-Phosphotransferase Ec:2.7.1.31 (r0339)
   ATP + D-glycerate → 3-Phospho-D-glycerate + ADP + H+  (cytosol)
   Genes: C768_RS0103480 or C768_RS0111450
   MetaNetX MNXR2756

4. Isocitrate:NADP+ Oxidoreductase (Decarboxylating) Ec:1.1.1.42 (r0422)
   Isocitrate + NADP+ ⇌ oxalatosuccinate(3-) + H+ + NADPH  (cytosol)
   Genes: C768_RS0108065
   KEGG R01899; MetaNetX MNXR105340

5. Oxalosuccinate:NADP+ Oxidoreductase (Decarboxylating) Ec:1.1.1.42 (r0082)
   oxalatosuccinate(3-) + H+ → 2-Oxoglutarate + CO2  (cytosol)
   Genes: C768_RS0108065
   KEGG R00268; MetaNetX MNXR105305